# Metabolic pathways - Brachyspira pilosicoli B2904 (part 1 of 5)
KEGG pathway bpj01100
Organism: Brachyspira pilosicoli B2904 (Prokaryotes > Bacteria > Spirochaetota > Brachyspira)
Genes are placed on KEGG's reference pathway by orthology. The organism may not use every step.
Class: Pathway map

[Fatty acid biosynthesis, elongation (module M00083, complete in this genome)]
1. Acetyl-[acyl-carrier protein] + Malonyl-[acyl-carrier protein] <=> Acetoacetyl-[acp]. Acetyl-[acyl-carrier protein] + Malonyl-[acyl-carrier protein] <=> Acetoacetyl-[acp] + CO2 + Acyl-carrier protein (R04355, EC 2.3.1.179). Catalysed by 3-oxoacyl-[acyl-carrier-protein] synthase II: B2904_orf840.
2. Acetoacetyl-[acp] <=> (3R)-3-Hydroxybutanoyl-[acyl-carrier protein]. (3R)-3-Hydroxybutanoyl-[acyl-carrier protein] + NADP+ <=> Acetoacetyl-[acp] + NADPH + H+ (R04533, EC 1.1.1.100). Catalysed by 3-oxoacyl-[acyl-carrier protein] reductase: B2904_orf838.
3. (3R)-3-Hydroxybutanoyl-[acyl-carrier protein] <=> But-2-enoyl-[acyl-carrier protein]. (3R)-3-Hydroxybutanoyl-[acyl-carrier protein] <=> But-2-enoyl-[acyl-carrier protein] + H2O (R04428, EC 4.2.1.59). Catalysed by 3-hydroxyacyl-[acyl-carrier-protein] dehydratase: B2904_orf2158.
4. But-2-enoyl-[acyl-carrier protein] <=> Butyryl-[acp]. Butyryl-[acp] + NAD+ <=> But-2-enoyl-[acyl-carrier protein] + NADH + H+ (R04429, EC 1.3.1.9). Catalysed by enoyl-[acyl-carrier protein] reductase / trans-2-enoyl-CoA reductase (NAD+): B2904_orf534.
5. Butyryl-[acp] + Malonyl-[acyl-carrier protein] <=> 3-Oxohexanoyl-[acp]. Butyryl-[acp] + Malonyl-[acyl-carrier protein] <=> 3-Oxohexanoyl-[acp] + CO2 + Acyl-carrier protein (R04952, EC 2.3.1.179). Catalysed by 3-oxoacyl-[acyl-carrier-protein] synthase II: B2904_orf840.
6. 3-Oxohexanoyl-[acp] <=> (3R)-3-Hydroxyhexanoyl-[acyl-carrier protein]. (3R)-3-Hydroxyhexanoyl-[acyl-carrier protein] + NADP+ <=> 3-Oxohexanoyl-[acp] + NADPH + H+ (R04953, EC 1.1.1.100). Catalysed by 3-oxoacyl-[acyl-carrier protein] reductase: B2904_orf838.
7. (3R)-3-Hydroxyhexanoyl-[acyl-carrier protein] <=> trans-Hex-2-enoyl-[acp]. (3R)-3-Hydroxyhexanoyl-[acyl-carrier protein] <=> trans-Hex-2-enoyl-[acp] + H2O (R04954, EC 4.2.1.59). Catalysed by 3-hydroxyacyl-[acyl-carrier-protein] dehydratase: B2904_orf2158.
8. trans-Hex-2-enoyl-[acp] <=> Hexanoyl-[acp]. Hexanoyl-[acp] + NAD+ <=> trans-Hex-2-enoyl-[acp] + NADH + H+ (R04955, EC 1.3.1.9). Catalysed by enoyl-[acyl-carrier protein] reductase / trans-2-enoyl-CoA reductase (NAD+): B2904_orf534.
9. Hexanoyl-[acp] + Malonyl-[acyl-carrier protein] <=> 3-Oxooctanoyl-[acp]. Hexanoyl-[acp] + Malonyl-[acyl-carrier protein] <=> 3-Oxooctanoyl-[acp] + CO2 + Acyl-carrier protein (R04957, EC 2.3.1.179). Catalysed by 3-oxoacyl-[acyl-carrier-protein] synthase II: B2904_orf840.
10. 3-Oxooctanoyl-[acp] <=> (3R)-3-Hydroxyoctanoyl-[acyl-carrier protein]. (3R)-3-Hydroxyoctanoyl-[acyl-carrier protein] + NADP+ <=> 3-Oxooctanoyl-[acp] + NADPH + H+ (R04536, EC 1.1.1.100). Catalysed by 3-oxoacyl-[acyl-carrier protein] reductase: B2904_orf838.
11. (3R)-3-Hydroxyoctanoyl-[acyl-carrier protein] <=> trans-Oct-2-enoyl-[acp]. (3R)-3-Hydroxyoctanoyl-[acyl-carrier protein] <=> trans-Oct-2-enoyl-[acp] + H2O (R04537, EC 4.2.1.59). Catalysed by 3-hydroxyacyl-[acyl-carrier-protein] dehydratase: B2904_orf2158.
12. trans-Oct-2-enoyl-[acp] <=> Octanoyl-[acp]. Octanoyl-[acp] + NAD+ <=> trans-Oct-2-enoyl-[acp] + NADH + H+ (R04958, EC 1.3.1.9). Catalysed by enoyl-[acyl-carrier protein] reductase / trans-2-enoyl-CoA reductase (NAD+): B2904_orf534.
13. Octanoyl-[acp] + Malonyl-[acyl-carrier protein] <=> 3-Oxodecanoyl-[acp]. Octanoyl-[acp] + Malonyl-[acyl-carrier protein] <=> 3-Oxodecanoyl-[acp] + CO2 + Acyl-carrier protein (R04960, EC 2.3.1.179). Catalysed by 3-oxoacyl-[acyl-carrier-protein] synthase II: B2904_orf840.
14. 3-Oxodecanoyl-[acp] <=> (3R)-3-Hydroxydecanoyl-[acyl-carrier protein]. (3R)-3-Hydroxydecanoyl-[acyl-carrier protein] + NADP+ <=> 3-Oxodecanoyl-[acp] + NADPH (R04534, EC 1.1.1.100). Catalysed by 3-oxoacyl-[acyl-carrier protein] reductase: B2904_orf838.
15. (3R)-3-Hydroxydecanoyl-[acyl-carrier protein] <=> trans-Dec-2-enoyl-[acp]. (3R)-3-Hydroxydecanoyl-[acyl-carrier protein] <=> trans-Dec-2-enoyl-[acp] + H2O (R04535, EC 4.2.1.59). Catalysed by 3-hydroxyacyl-[acyl-carrier-protein] dehydratase: B2904_orf2158.
16. trans-Dec-2-enoyl-[acp] <=> Decanoyl-[acp]. Decanoyl-[acp] + NAD+ <=> trans-Dec-2-enoyl-[acp] + NADH + H+ (R04961, EC 1.3.1.9). Catalysed by enoyl-[acyl-carrier protein] reductase / trans-2-enoyl-CoA reductase (NAD+): B2904_orf534.
17. Decanoyl-[acp] + Malonyl-[acyl-carrier protein] <=> 3-Oxododecanoyl-[acp]. Decanoyl-[acp] + Malonyl-[acyl-carrier protein] <=> 3-Oxododecanoyl-[acp] + CO2 + Acyl-carrier protein (R04963, EC 2.3.1.179). Catalysed by 3-oxoacyl-[acyl-carrier-protein] synthase II: B2904_orf840.
18. 3-Oxododecanoyl-[acp] <=> (3R)-3-Hydroxydodecanoyl-[acyl-carrier protein]. (3R)-3-Hydroxydodecanoyl-[acyl-carrier protein] + NADP+ <=> 3-Oxododecanoyl-[acp] + NADPH + H+ (R04964, EC 1.1.1.100). Catalysed by 3-oxoacyl-[acyl-carrier protein] reductase: B2904_orf838.
19. (3R)-3-Hydroxydodecanoyl-[acyl-carrier protein] <=> trans-Dodec-2-enoyl-[acp]. (3R)-3-Hydroxydodecanoyl-[acyl-carrier protein] <=> trans-Dodec-2-enoyl-[acp] + H2O (R04965, EC 4.2.1.59). Catalysed by 3-hydroxyacyl-[acyl-carrier-protein] dehydratase: B2904_orf2158.
20. trans-Dodec-2-enoyl-[acp] <=> Dodecanoyl-[acyl-carrier protein]. Dodecanoyl-[acyl-carrier protein] + NAD+ <=> trans-Dodec-2-enoyl-[acp] + NADH + H+ (R04724, EC 1.3.1.9). Catalysed by enoyl-[acyl-carrier protein] reductase / trans-2-enoyl-CoA reductase (NAD+): B2904_orf534.
21. Dodecanoyl-[acyl-carrier protein] + Malonyl-[acyl-carrier protein] <=> 3-Oxotetradecanoyl-[acp]. Dodecanoyl-[acyl-carrier protein] + Malonyl-[acyl-carrier protein] <=> 3-Oxotetradecanoyl-[acp] + CO2 + Acyl-carrier protein (R04726, EC 2.3.1.179). Catalysed by 3-oxoacyl-[acyl-carrier-protein] synthase II: B2904_orf840.
22. 3-Oxotetradecanoyl-[acp] <=> (3R)-3-Hydroxytetradecanoyl-[acyl-carrier protein]. (3R)-3-Hydroxytetradecanoyl-[acyl-carrier protein] + NADP+ <=> 3-Oxotetradecanoyl-[acp] + NADPH + H+ (R04566, EC 1.1.1.100). Catalysed by 3-oxoacyl-[acyl-carrier protein] reductase: B2904_orf838.
23. (3R)-3-Hydroxytetradecanoyl-[acyl-carrier protein] <=> trans-Tetradec-2-enoyl-[acp]. (3R)-3-Hydroxytetradecanoyl-[acyl-carrier protein] <=> trans-Tetradec-2-enoyl-[acp] + H2O (R04568, EC 4.2.1.59). Catalysed by 3-hydroxyacyl-[acyl-carrier-protein] dehydratase: B2904_orf2158.
24. trans-Tetradec-2-enoyl-[acp] <=> Tetradecanoyl-[acp]. Tetradecanoyl-[acp] + NAD+ <=> trans-Tetradec-2-enoyl-[acp] + NADH + H+ (R04966, EC 1.3.1.9). Catalysed by enoyl-[acyl-carrier protein] reductase / trans-2-enoyl-CoA reductase (NAD+): B2904_orf534.
25. Tetradecanoyl-[acp] + Malonyl-[acyl-carrier protein] <=> 3-Oxohexadecanoyl-[acp]. Tetradecanoyl-[acp] + Malonyl-[acyl-carrier protein] <=> 3-Oxohexadecanoyl-[acp] + CO2 + Acyl-carrier protein (R04968, EC 2.3.1.179). Catalysed by 3-oxoacyl-[acyl-carrier-protein] synthase II: B2904_orf840.
26. 3-Oxohexadecanoyl-[acp] <=> (3R)-3-Hydroxypalmitoyl-[acyl-carrier protein]. (3R)-3-Hydroxypalmitoyl-[acyl-carrier protein] + NADP+ <=> 3-Oxohexadecanoyl-[acp] + NADPH + H+ (R04543, EC 1.1.1.100). Catalysed by 3-oxoacyl-[acyl-carrier protein] reductase: B2904_orf838.
27. (3R)-3-Hydroxypalmitoyl-[acyl-carrier protein] <=> trans-Hexadec-2-enoyl-[acp]. (3R)-3-Hydroxypalmitoyl-[acyl-carrier protein] <=> trans-Hexadec-2-enoyl-[acp] + H2O (R04544, EC 4.2.1.59). Catalysed by 3-hydroxyacyl-[acyl-carrier-protein] dehydratase: B2904_orf2158.
28. trans-Hexadec-2-enoyl-[acp] <=> Hexadecanoyl-[acp]. Hexadecanoyl-[acp] + NAD+ <=> trans-Hexadec-2-enoyl-[acp] + NADH + H+ (R04969, EC 1.3.1.9). Catalysed by enoyl-[acyl-carrier protein] reductase / trans-2-enoyl-CoA reductase (NAD+): B2904_orf534.

[Glycolysis (Embden-Meyerhof pathway), glucose => pyruvate (module M00001, complete in this genome)]
1. alpha-D-Glucose <=> alpha-D-Glucose 6-phosphate. ATP + alpha-D-Glucose <=> ADP + alpha-D-Glucose 6-phosphate (R01786, EC 2.7.1.2). Catalysed by glucokinase: B2904_orf2275.
2. alpha-D-Glucose 6-phosphate <=> D-Fructose 6-phosphate (R13199, EC 5.3.1.9). Catalysed by glucose-6-phosphate isomerase: pgi (B2904_orf1844).
3. D-Fructose 6-phosphate <=> D-Fructose 1,6-bisphosphate. ATP + D-Fructose 6-phosphate <=> ADP + D-Fructose 1,6-bisphosphate (R00756, EC 2.7.1.11). Catalysed by 6-phosphofructokinase 1: pfkA (B2904_orf467).
4. D-Fructose 1,6-bisphosphate <=> Glycerone phosphate + D-Glyceraldehyde 3-phosphate (R01068, EC 4.1.2.13). Catalysed by fructose-bisphosphate aldolase, class II: B2904_orf2361, fbaA (B2904_orf262).
5. Glycerone phosphate <=> D-Glyceraldehyde 3-phosphate. D-Glyceraldehyde 3-phosphate <=> Glycerone phosphate (R01015, EC 5.3.1.1). Catalysed by triosephosphate isomerase (TIM): B2904_orf2027.
6. D-Glyceraldehyde 3-phosphate <=> 3-Phospho-D-glyceroyl phosphate. D-Glyceraldehyde 3-phosphate + Orthophosphate + NAD+ <=> 3-Phospho-D-glyceroyl phosphate + NADH + H+ (R01061, EC 1.2.1.12). Catalysed by glyceraldehyde 3-phosphate dehydrogenase (phosphorylating): B2904_orf988.
7. 3-Phospho-D-glyceroyl phosphate <=> 3-Phospho-D-glycerate. ATP + 3-Phospho-D-glycerate <=> ADP + 3-Phospho-D-glyceroyl phosphate (R01512, EC 2.7.2.3). Catalysed by phosphoglycerate kinase: pgk (B2904_orf987).
8. 3-Phospho-D-glycerate <=> 2-Phospho-D-glycerate. 2-Phospho-D-glycerate <=> 3-Phospho-D-glycerate (R01518, EC 5.4.2.11). Catalysed by 2,3-bisphosphoglycerate-dependent phosphoglycerate mutase: B2904_orf376.
9. 2-Phospho-D-glycerate <=> Phosphoenolpyruvate. 2-Phospho-D-glycerate <=> Phosphoenolpyruvate + H2O (R00658, EC 4.2.1.11). Catalysed by enolase 1/2/3: B2904_orf2242.
10. Phosphoenolpyruvate <=> Pyruvate. ATP + Pyruvate <=> ADP + Phosphoenolpyruvate (R00200, EC 2.7.1.40). Catalysed by pyruvate kinase: pyk (B2904_orf837).

[Gluconeogenesis, oxaloacetate => fructose-6P (module M00003, complete in this genome)]
1. Oxaloacetate <=> Phosphoenolpyruvate. GTP + Oxaloacetate <=> GDP + Phosphoenolpyruvate + CO2 (R00431, EC 4.1.1.32). Catalysed by phosphoenolpyruvate carboxykinase (GTP): B2904_orf1815. Alternatively: ITP + Oxaloacetate <=> IDP + Phosphoenolpyruvate + CO2 (R00726, EC 4.1.1.32). Catalysed by phosphoenolpyruvate carboxykinase (GTP): B2904_orf1815.
2. Phosphoenolpyruvate <=> 2-Phospho-D-glycerate. Reaction R00658 (B2904_orf2242), as in step 9 of module M00001.
3. 2-Phospho-D-glycerate <=> 3-Phospho-D-glycerate. Reaction R01518 (B2904_orf376), as in step 8 of module M00001.
4. 3-Phospho-D-glycerate <=> 3-Phospho-D-glyceroyl phosphate. Reaction R01512 (pgk), as in step 7 of module M00001.
5. 3-Phospho-D-glyceroyl phosphate <=> D-Glyceraldehyde 3-phosphate. Reaction R01061 (B2904_orf988), as in step 6 of module M00001.
6. D-Glyceraldehyde 3-phosphate <=> Glycerone phosphate. Reaction R01015 (B2904_orf2027), as in step 5 of module M00001.
7. Glycerone phosphate + D-Glyceraldehyde 3-phosphate <=> D-Fructose 1,6-bisphosphate. Reaction R01068 (B2904_orf2361, fbaA), as in step 4 of module M00001.
8. D-Fructose 1,6-bisphosphate <=> D-Fructose 6-phosphate. D-Fructose 1,6-bisphosphate + H2O <=> D-Fructose 6-phosphate + Orthophosphate (R00762, EC 3.1.3.11). Catalysed by fructose-1,6-bisphosphatase III: B2904_orf497.

[Citrate cycle, first carbon oxidation, oxaloacetate => 2-oxoglutarate (module M00010, complete in this genome)]
1. Oxaloacetate + Acetyl-CoA <=> Citrate. Citrate + CoA <=> Acetyl-CoA + H2O + Oxaloacetate (R00351, EC 2.3.3.5). Catalysed by 2-methylcitrate synthase: B2904_orf1034.
2. Citrate <=> Isocitrate. Citrate <=> cis-Aconitate + H2O (R01325, EC 4.2.1.3). Catalysed by aconitate hydratase A / 2-methylisocitrate dehydratase: B2904_orf1032. Then: Isocitrate <=> cis-Aconitate + H2O (R01900, EC 4.2.1.3). Catalysed by aconitate hydratase A / 2-methylisocitrate dehydratase: B2904_orf1032. Alternatively: Citrate <=> Isocitrate (R01324, EC 4.2.1.3). Catalysed by aconitate hydratase A / 2-methylisocitrate dehydratase: B2904_orf1032.
3. Isocitrate <=> 2-Oxoglutarate. Isocitrate + NADP+ <=> Oxalosuccinate + NADPH + H+ (R01899, EC 1.1.1.42). Catalysed by isocitrate dehydrogenase: B2904_orf1033. Then: Oxalosuccinate <=> 2-Oxoglutarate + CO2 (R00268, EC 1.1.1.42). Catalysed by isocitrate dehydrogenase: B2904_orf1033. Alternatively: Isocitrate + NADP+ <=> 2-Oxoglutarate + CO2 + NADPH + H+ (R00267, EC 1.1.1.42). Catalysed by isocitrate dehydrogenase: B2904_orf1033.

[Ornithine biosynthesis, glutamate => ornithine (module M00028, complete in this genome)]
1. L-Glutamate <=> N-Acetyl-L-glutamate. Acetyl-CoA + L-Glutamate <=> CoA + N-Acetyl-L-glutamate (R00259, EC 2.3.1.1). Catalysed by glutamate N-acetyltransferase / amino-acid N-acetyltransferase: argJ (B2904_orf1606), argJ (B2904_orf258).
2. N-Acetyl-L-glutamate <=> N-Acetyl-L-glutamate 5-phosphate. ATP + N-Acetyl-L-glutamate <=> ADP + N-Acetyl-L-glutamate 5-phosphate (R02649, EC 2.7.2.8). Catalysed by acetylglutamate kinase: argB (B2904_orf1607).
3. N-Acetyl-L-glutamate 5-phosphate <=> N-Acetyl-L-glutamate 5-semialdehyde. N-Acetyl-L-glutamate 5-semialdehyde + Orthophosphate + NADP+ <=> N-Acetyl-L-glutamate 5-phosphate + NADPH + H+ (R03443, EC 1.2.1.38). Catalysed by N-acetyl-gamma-glutamyl-phosphate reductase: argC (B2904_orf1605).
4. N-Acetyl-L-glutamate 5-semialdehyde <=> N-Acetylornithine. N-Acetylornithine + 2-Oxoglutarate <=> N-Acetyl-L-glutamate 5-semialdehyde + L-Glutamate (R02283, EC 2.6.1.11). Catalysed by acetylornithine/N-succinyldiaminopimelate aminotransferase: argD (B2904_orf1608).
5. N-Acetylornithine <=> L-Ornithine. N-Acetylornithine + H2O <=> Acetate + L-Ornithine (R00669, EC 3.5.1.16). Catalysed by acetylornithine deacetylase: B2904_orf2395. Alternatively: N-Acetylornithine + L-Glutamate <=> L-Ornithine + N-Acetyl-L-glutamate (R02282, EC 2.3.1.35). Catalysed by glutamate N-acetyltransferase / amino-acid N-acetyltransferase: argJ.

[Threonine biosynthesis, aspartate => homoserine => threonine (module M00018, complete in this genome)]
1. L-Aspartate <=> 4-Phospho-L-aspartate. ATP + L-Aspartate <=> ADP + 4-Phospho-L-aspartate (R00480, EC 2.7.2.4). Catalysed by aspartate kinase: B2904_orf422.
2. 4-Phospho-L-aspartate <=> L-Aspartate 4-semialdehyde. L-Aspartate 4-semialdehyde + Orthophosphate + NADP+ <=> 4-Phospho-L-aspartate + NADPH + H+ (R02291, EC 1.2.1.11). Catalysed by aspartate-semialdehyde dehydrogenase: asd (B2904_orf2636).
3. L-Aspartate 4-semialdehyde <=> L-Homoserine. L-Homoserine + NAD+ <=> L-Aspartate 4-semialdehyde + NADH + H+ (R01773, EC 1.1.1.3). Catalysed by homoserine dehydrogenase: B2904_orf1345. Alternatively: L-Homoserine + NADP+ <=> L-Aspartate 4-semialdehyde + NADPH + H+ (R01775, EC 1.1.1.3). Catalysed by homoserine dehydrogenase: B2904_orf1345.
4. L-Homoserine <=> O-Phospho-L-homoserine. ATP + L-Homoserine <=> ADP + O-Phospho-L-homoserine (R01771, EC 2.7.1.39). Catalysed by homoserine kinase: B2904_orf1560.
5. O-Phospho-L-homoserine <=> L-Threonine. O-Phospho-L-homoserine + H2O <=> L-Threonine + Orthophosphate (R01466, EC 4.2.3.1). Catalysed by threonine synthase: B2904_orf1561.

[Glucuronate degradation, glucuronate => pyruvate + glyceraldehyde-3P (module M00061, complete in this genome)]
1. D-Glucuronate <=> D-Fructuronate (R01482, EC 5.3.1.12). Catalysed by glucuronate isomerase: B2904_orf911.
2. D-Fructuronate <=> D-Mannonate. D-Mannonate + NAD+ <=> D-Fructuronate + NADH + H+ (R02454, EC 1.1.1.57). Catalysed by fructuronate reductase: mtlD1 (B2904_orf909).
3. D-Mannonate <=> 2-Dehydro-3-deoxy-D-gluconate. D-Mannonate <=> 2-Dehydro-3-deoxy-D-gluconate + H2O (R05606, EC 4.2.1.8). Catalysed by mannonate dehydratase: B2904_orf910.
4. 2-Dehydro-3-deoxy-D-gluconate <=> 2-Dehydro-3-deoxy-6-phospho-D-gluconate. ATP + 2-Dehydro-3-deoxy-D-gluconate <=> ADP + 2-Dehydro-3-deoxy-6-phospho-D-gluconate (R01541, EC 2.7.1.45). Catalysed by 2-dehydro-3-deoxygluconokinase: pfkB (B2904_orf899).
5. 2-Dehydro-3-deoxy-6-phospho-D-gluconate <=> Pyruvate + D-Glyceraldehyde 3-phosphate. 2-Dehydro-3-deoxy-6-phospho-D-gluconate <=> D-Glyceraldehyde 3-phosphate + Pyruvate (R05605, EC 4.1.2.14). Catalysed by 2-dehydro-3-deoxyphosphogluconate aldolase / (4S)-4-hydroxy-2-oxoglutarate aldolase: B2904_orf912.

[ADP-LDmanHep biosynthesis, sedoheptulose-7P => ADP-LDmanHep (module M00064, complete in this genome)]
1. Sedoheptulose 7-phosphate <=> D-glycero-beta-D-manno-Heptose 7-phosphate (R05645, EC 5.3.1.28). Catalysed by D-sedoheptulose 7-phosphate isomerase: gmhA (B2904_orf1411).
2. D-glycero-beta-D-manno-Heptose 7-phosphate <=> D-glycero-beta-D-manno-Heptose 1,7-bisphosphate. ATP + D-glycero-beta-D-manno-Heptose 7-phosphate <=> ADP + D-glycero-beta-D-manno-Heptose 1,7-bisphosphate (R05646, EC 2.7.1.167). Catalysed by D-glycero-beta-D-manno-heptose-7-phosphate kinase: B2904_orf489.
3. D-glycero-beta-D-manno-Heptose 1,7-bisphosphate <=> D-glycero-beta-D-manno-Heptose 1-phosphate. D-glycero-beta-D-manno-Heptose 1,7-bisphosphate + H2O <=> D-glycero-beta-D-manno-Heptose 1-phosphate + Orthophosphate (R05647, EC 3.1.3.82). Catalysed by D-glycero-D-manno-heptose 1,7-bisphosphate phosphatase: B2904_orf476.
4. D-glycero-beta-D-manno-Heptose 1-phosphate <=> ADP-D-glycero-beta-D-manno-heptose. ATP + D-glycero-beta-D-manno-Heptose 1-phosphate <=> Diphosphate + ADP-D-glycero-beta-D-manno-heptose (R05644, EC 2.7.7.70). Catalysed by D-glycero-beta-D-manno-heptose 1-phosphate adenylyltransferase: B2904_orf1046.
5. ADP-D-glycero-beta-D-manno-heptose <=> ADP-L-glycero-beta-D-manno-heptose (R05176, EC 5.1.3.20). Catalysed by ADP-L-glycero-D-manno-heptose 6-epimerase: B2904_orf1240.

[Pentose phosphate pathway, non-oxidative phase, fructose-6P => ribose-5P (module M00007, complete in this genome)]
1. D-Fructose 6-phosphate + D-Glyceraldehyde 3-phosphate <=> D-Erythrose 4-phosphate + D-Xylulose 5-phosphate (R01067, EC 2.2.1.1). Catalysed by transketolase: B2904_orf252, B2904_orf253.
2. D-Erythrose 4-phosphate + D-Fructose 6-phosphate <=> Sedoheptulose 7-phosphate + D-Glyceraldehyde 3-phosphate. Sedoheptulose 7-phosphate + D-Glyceraldehyde 3-phosphate <=> D-Erythrose 4-phosphate + D-Fructose 6-phosphate (R08575, EC 2.2.1.2). Catalysed by transaldolase: tal (B2904_orf244).
3. Sedoheptulose 7-phosphate + D-Glyceraldehyde 3-phosphate <=> D-Ribose 5-phosphate + D-Xylulose 5-phosphate (R01641, EC 2.2.1.1). Catalysed by transketolase: B2904_orf252, B2904_orf253.
4. D-Xylulose 5-phosphate <=> D-Ribulose 5-phosphate. D-Ribulose 5-phosphate <=> D-Xylulose 5-phosphate (R01529, EC 5.1.3.1). Catalysed by ribulose-phosphate 3-epimerase: B2904_orf1624.
5. D-Ribulose 5-phosphate <=> D-Ribose 5-phosphate. D-Ribose 5-phosphate <=> D-Ribulose 5-phosphate (R01056, EC 5.3.1.6). Catalysed by ribose 5-phosphate isomerase B: rplB (B2904_orf1477).

[Coenzyme A biosynthesis, pantothenate => CoA (module M00120, complete in this genome)]
1. Pantothenate <=> D-4'-Phosphopantothenate. ATP + Pantothenate <=> ADP + D-4'-Phosphopantothenate (R03018, EC 2.7.1.33). Catalysed by type III pantothenate kinase: B2904_orf2197.
2. D-4'-Phosphopantothenate <=> (R)-4'-Phosphopantothenoyl-L-cysteine. CTP + D-4'-Phosphopantothenate + L-Cysteine <=> CMP + Diphosphate + (R)-4'-Phosphopantothenoyl-L-cysteine (R04231, EC 6.3.2.5). Catalysed by phosphopantothenoylcysteine decarboxylase / phosphopantothenate---cysteine ligase: B2904_orf2313.
3. (R)-4'-Phosphopantothenoyl-L-cysteine <=> Pantetheine 4'-phosphate. (R)-4'-Phosphopantothenoyl-L-cysteine <=> Pantetheine 4'-phosphate + CO2 (R03269, EC 4.1.1.36). Catalysed by phosphopantothenoylcysteine decarboxylase / phosphopantothenate---cysteine ligase: B2904_orf2313.
4. Pantetheine 4'-phosphate <=> Dephospho-CoA. ATP + Pantetheine 4'-phosphate <=> Diphosphate + Dephospho-CoA (R03035, EC 2.7.7.3). Catalysed by pantetheine-phosphate adenylyltransferase: B2904_orf2297.
5. Dephospho-CoA <=> CoA. ATP + Dephospho-CoA <=> ADP + CoA (R00130, EC 2.7.1.24). Catalysed by dephospho-CoA kinase: coaE (B2904_orf823).

[Ascorbate degradation, ascorbate => D-xylulose-5P (module M00550, complete in this genome)]
1. Ascorbate <=> L-Ascorbate 6-phosphate. Protein N(pi)-phospho-L-histidine + Ascorbate <=> Protein histidine + L-Ascorbate 6-phosphate (R07671, EC 2.7.1.194). Catalysed by ascorbate PTS system EIIA or EIIAB component: B2904_orf1026, B2904_orf254; ascorbate PTS system EIIB component: B2904_orf1022, B2904_orf1805, B2904_orf250, B2904_orf255; ascorbate PTS system EIIC component: B2904_orf1023, B2904_orf251, B2904_orf256.
2. L-Ascorbate 6-phosphate <=> 3-Dehydro-L-gulonate 6-phosphate. L-Ascorbate 6-phosphate + H2O <=> 3-Dehydro-L-gulonate 6-phosphate (R07677, EC 3.1.1.-). Catalysed by L-ascorbate 6-phosphate lactonase: B2904_orf1024.
3. 3-Dehydro-L-gulonate 6-phosphate <=> L-Xylulose 5-phosphate. 3-Dehydro-L-gulonate 6-phosphate + H+ <=> L-Xylulose 5-phosphate + CO2 (R07125, EC 4.1.1.85). Catalysed by 3-dehydro-L-gulonate-6-phosphate decarboxylase: B2904_orf1019.
4. L-Xylulose 5-phosphate <=> L-Ribulose 5-phosphate. L-Ribulose 5-phosphate <=> L-Xylulose 5-phosphate (R03244, EC 5.1.3.22). Catalysed by L-ribulose-5-phosphate 3-epimerase: B2904_orf1021.
5. L-Ribulose 5-phosphate <=> D-Xylulose 5-phosphate (R05850, EC 5.1.3.4). Catalysed by L-ribulose-5-phosphate 4-epimerase: B2904_orf1020.

[GDP-D-Rha4N biosynthesis, Fru-6P => GDP-D-Rha4N (module M01006, complete in this genome)]
1. D-Fructose 6-phosphate <=> D-Mannose 6-phosphate. D-Mannose 6-phosphate <=> D-Fructose 6-phosphate (R00772, EC 5.3.1.8). Catalysed by mannose-6-phosphate isomerase: B2904_orf888.
2. D-Mannose 6-phosphate <=> D-Mannose 1-phosphate (R01818, EC 5.4.2.8). Catalysed by phosphomannomutase: B2904_orf1400.
3. D-Mannose 1-phosphate <=> GDP-mannose. GTP + D-Mannose 1-phosphate <=> Diphosphate + GDP-mannose (R00885, EC 2.7.7.13). Catalysed by mannose-1-phosphate guanylyltransferase: B2904_orf2312.
4. GDP-mannose <=> GDP-4-dehydro-6-deoxy-D-mannose. GDP-mannose <=> GDP-4-dehydro-6-deoxy-D-mannose + H2O (R00888, EC 4.2.1.47). Catalysed by GDPmannose 4,6-dehydratase: gmd (B2904_orf2438).
5. GDP-4-dehydro-6-deoxy-D-mannose <=> GDP-4-amino-4,6-dideoxy-alpha-D-mannose. GDP-4-amino-4,6-dideoxy-alpha-D-mannose + 2-Oxoglutarate <=> GDP-4-dehydro-6-deoxy-D-mannose + L-Glutamate (R10460, EC 2.6.1.102). Catalysed by perosamine synthetase: B2904_orf1896.

[CMP-KDO biosynthesis, ribulose-5P => CMP-KDO (module M00063, complete in this genome)]
1. D-Ribulose 5-phosphate <=> D-Arabinose 5-phosphate. D-Arabinose 5-phosphate <=> D-Ribulose 5-phosphate (R01530, EC 5.3.1.13). Catalysed by arabinose-5-phosphate isomerase: B2904_orf519.
2. D-Arabinose 5-phosphate <=> 3-Deoxy-D-manno-octulosonate 8-phosphate. 3-Deoxy-D-manno-octulosonate 8-phosphate + Orthophosphate <=> Phosphoenolpyruvate + D-Arabinose 5-phosphate + H2O (R03254, EC 2.5.1.55). Catalysed by 2-dehydro-3-deoxyphosphooctonate aldolase (KDO 8-P synthase): kdsA (B2904_orf1206).
3. 3-Deoxy-D-manno-octulosonate 8-phosphate <=> 3-Deoxy-D-manno-octulosonate. 3-Deoxy-D-manno-octulosonate 8-phosphate + H2O <=> 3-Deoxy-D-manno-octulosonate + Orthophosphate (R03350, EC 3.1.3.45). Catalysed by 3-deoxy-D-manno-octulosonate 8-phosphate phosphatase (KDO 8-P phosphatase): B2904_orf1436.
4. 3-Deoxy-D-manno-octulosonate <=> CMP-3-deoxy-D-manno-octulosonate. CTP + 3-Deoxy-D-manno-octulosonate <=> Diphosphate + CMP-3-deoxy-D-manno-octulosonate (R03351, EC 2.7.7.38). Catalysed by 3-deoxy-manno-octulosonate cytidylyltransferase (CMP-KDO synthetase): kdsB (B2904_orf411).

[C1-unit interconversion, prokaryotes (module M00140, complete in this genome)]
1. Tetrahydrofolate <=> 5,10-Methylenetetrahydrofolate. 5,10-Methylenetetrahydrofolate + Glycine + H2O <=> Tetrahydrofolate + L-Serine (R00945, EC 2.1.2.1). Catalysed by glycine hydroxymethyltransferase: glyA (B2904_orf2450).
2. 5,10-Methylenetetrahydrofolate <=> 5,10-Methenyltetrahydrofolate. 5,10-Methylenetetrahydrofolate + NADP+ <=> 5,10-Methenyltetrahydrofolate + NADPH (R01220, EC 1.5.1.5). Catalysed by methylenetetrahydrofolate dehydrogenase (NADP+) / methenyltetrahydrofolate cyclohydrolase: folD (B2904_orf21).
3. 5,10-Methenyltetrahydrofolate <=> 10-Formyltetrahydrofolate. 5,10-Methenyltetrahydrofolate + H2O <=> 10-Formyltetrahydrofolate + H+ (R01655, EC 3.5.4.9). Catalysed by methylenetetrahydrofolate dehydrogenase (NADP+) / methenyltetrahydrofolate cyclohydrolase: folD.
4. 10-Formyltetrahydrofolate <=> Tetrahydrofolate. Tetrahydrofolate + Formate + ATP <=> ADP + Orthophosphate + 10-Formyltetrahydrofolate (R00943, EC 6.3.4.3). Catalysed by formate--tetrahydrofolate ligase: B2904_orf2222.

[Galactose degradation, Leloir pathway, galactose => alpha-D-glucose-1P (module M00632, complete in this genome)]
1. D-Galactose <=> alpha-D-Galactose (R10619, EC 5.1.3.3). Catalysed by aldose 1-epimerase: B2904_orf1870, B2904_orf2044.
2. alpha-D-Galactose <=> alpha-D-Galactose 1-phosphate. ATP + alpha-D-Galactose <=> ADP + alpha-D-Galactose 1-phosphate (R01092, EC 2.7.1.6). Catalysed by galactokinase: B2904_orf121, B2904_orf1421.
3. alpha-D-Galactose 1-phosphate + UDP-glucose <=> UDP-alpha-D-galactose + D-Glucose 1-phosphate. UDP-glucose + alpha-D-Galactose 1-phosphate <=> D-Glucose 1-phosphate + UDP-alpha-D-galactose (R00955, EC 2.7.7.12). Catalysed by UDPglucose--hexose-1-phosphate uridylyltransferase: galT (B2904_orf1382), B2904_orf2121.
4. UDP-alpha-D-galactose <=> UDP-glucose. UDP-glucose <=> UDP-alpha-D-galactose (R00291, EC 5.1.3.2). Catalysed by UDP-glucose 4-epimerase: galE (B2904_orf961).

[Leucine biosynthesis, 2-oxoisovalerate => 2-oxoisocaproate (module M00432, complete in this genome)]
1. 3-Methyl-2-oxobutanoic acid + Acetyl-CoA <=> alpha-Isopropylmalate. alpha-Isopropylmalate + CoA <=> Acetyl-CoA + 3-Methyl-2-oxobutanoic acid + H2O (R01213, EC 2.3.3.13). Catalysed by 2-isopropylmalate synthase: leuA (B2904_orf1484).
2. alpha-Isopropylmalate => (2R,3S)-3-Isopropylmalate. alpha-Isopropylmalate <=> 2-Isopropylmaleate + H2O (R03968, EC 4.2.1.33). Catalysed by 3-isopropylmalate/(R)-2-methylmalate dehydratase large subunit: B2904_orf1483; 3-isopropylmalate/(R)-2-methylmalate dehydratase small subunit: B2904_orf1482. Then: (2R,3S)-3-Isopropylmalate <=> 2-Isopropylmaleate + H2O (R04001, EC 4.2.1.33). Catalysed by 3-isopropylmalate/(R)-2-methylmalate dehydratase large subunit: B2904_orf1483; 3-isopropylmalate/(R)-2-methylmalate dehydratase small subunit: B2904_orf1482.
3. (2R,3S)-3-Isopropylmalate <=> 4-Methyl-2-oxopentanoate. (2R,3S)-3-Isopropylmalate + NAD+ <=> (2S)-2-Isopropyl-3-oxosuccinate + NADH + H+ (R04426, EC 1.1.1.85). Catalysed by 3-isopropylmalate dehydrogenase: leuB (B2904_orf1481). Then: 4-Methyl-2-oxopentanoate + CO2 <=> (2S)-2-Isopropyl-3-oxosuccinate (R01652). Non-enzymatic.

[Thiamine salvage pathway, HMP/HET => TMP (module M00899, complete in this genome)]
1. 5-(2-Hydroxyethyl)-4-methylthiazole <=> 4-Methyl-5-(2-phosphooxyethyl)thiazole. ATP + 5-(2-Hydroxyethyl)-4-methylthiazole <=> ADP + 4-Methyl-5-(2-phosphooxyethyl)thiazole (R04448, EC 2.7.1.50). Catalysed by hydroxyethylthiazole kinase: B2904_orf1739.
2. New starting compound: 4-Amino-5-hydroxymethyl-2-methylpyrimidine <=> 4-Amino-2-methyl-5-(phosphooxymethyl)pyrimidine. ATP + 4-Amino-5-hydroxymethyl-2-methylpyrimidine <=> ADP + 4-Amino-2-methyl-5-(phosphooxymethyl)pyrimidine (R03471, EC 2.7.1.49). Catalysed by hydroxymethylpyrimidine/phosphomethylpyrimidine kinase: thiD (B2904_orf2422).
3. 4-Amino-2-methyl-5-(phosphooxymethyl)pyrimidine <=> 4-Amino-5-hydroxymethyl-2-methylpyrimidine diphosphate. ATP + 4-Amino-2-methyl-5-(phosphooxymethyl)pyrimidine <=> ADP + 4-Amino-5-hydroxymethyl-2-methylpyrimidine diphosphate (R04509, EC 2.7.4.7). Catalysed by hydroxymethylpyrimidine/phosphomethylpyrimidine kinase: thiD.
4. 4-Amino-5-hydroxymethyl-2-methylpyrimidine diphosphate + 4-Methyl-5-(2-phosphooxyethyl)thiazole <=> Thiamin monophosphate. 4-Amino-5-hydroxymethyl-2-methylpyrimidine diphosphate + 4-Methyl-5-(2-phosphooxyethyl)thiazole <=> Diphosphate + Thiamin monophosphate (R03223, EC 2.5.1.3). Catalysed by thiamine-phosphate pyrophosphorylase: B2904_orf780.

[Proline biosynthesis, glutamate => proline (module M00015, complete in this genome)]
1. L-Glutamate <=> L-Glutamyl 5-phosphate. ATP + L-Glutamate <=> ADP + L-Glutamyl 5-phosphate (R00239, EC 2.7.2.11). Catalysed by glutamate 5-kinase: proB (B2904_orf2004).
2. L-Glutamyl 5-phosphate <=> L-Glutamate 5-semialdehyde. L-Glutamate 5-semialdehyde + Orthophosphate + NADP+ <=> L-Glutamyl 5-phosphate + NADPH + H+ (R03313, EC 1.2.1.41). Catalysed by glutamate-5-semialdehyde dehydrogenase: B2904_orf1371.
3. L-Glutamate 5-semialdehyde <=> (S)-1-Pyrroline-5-carboxylate. L-Glutamate 5-semialdehyde <=> (S)-1-Pyrroline-5-carboxylate + H2O (R03314). Non-enzymatic.
4. (S)-1-Pyrroline-5-carboxylate <=> L-Proline. L-Proline + NADP+ <=> (S)-1-Pyrroline-5-carboxylate + NADPH + H+ (R01251, EC 1.5.1.2). Catalysed by pyrroline-5-carboxylate reductase: B2904_orf1384.

[Glycogen biosynthesis, glucose-1P => glycogen/starch (module M00854, complete in this genome)]
1. D-Glucose 1-phosphate <=> UDP-glucose. Reaction R00289. No gene is listed for this step.
2. UDP-glucose <=> Amylose. Reaction R00292. No gene is listed for this step.
3. From the substrate of step 1: D-Glucose 1-phosphate <=> ADP-glucose. ATP + D-Glucose 1-phosphate <=> Diphosphate + ADP-glucose (R00948, EC 2.7.7.27). Catalysed by glucose-1-phosphate adenylyltransferase: B2904_orf1236.
4. ADP-glucose <=> Amylose. ADP-glucose + Amylose <=> ADP + Amylose (R02421, EC 2.4.1.21). Catalysed by starch synthase: glgA (B2904_orf1825), B2904_orf855.
5. Amylose <=> Starch (R02110, EC 2.4.1.18). Catalysed by 1,4-alpha-glucan branching enzyme: B2904_orf2550.

[Cysteine biosynthesis, serine => cysteine (module M00021, complete in this genome)]
1. L-Serine <=> O-Acetyl-L-serine. L-Serine + Acetyl-CoA <=> O-Acetyl-L-serine + CoA (R00586, EC 2.3.1.30). Catalysed by serine O-acetyltransferase: B2904_orf1549.
2. O-Acetyl-L-serine + Hydrogen sulfide <=> L-Cysteine. O-Acetyl-L-serine + Hydrogen sulfide <=> L-Cysteine + Acetate (R00897, EC 2.5.1.47). Catalysed by cysteine synthase: B2904_orf1550.

[Phosphate acetyltransferase-acetate kinase pathway, acetyl-CoA => acetate (module M00579, complete in this genome)]
1. Acetyl-CoA <=> Acetyl phosphate. Acetyl-CoA + Orthophosphate <=> CoA + Acetyl phosphate (R00230, EC 2.3.1.8). Catalysed by phosphate acetyltransferase: B2904_orf1092.
2. Acetyl phosphate <=> Acetate. ATP + Acetate <=> ADP + Acetyl phosphate (R00315, EC 2.7.2.1). Catalysed by acetate kinase: ackA (B2904_orf1365).

[CAM (Crassulacean acid metabolism), light (module M00169, complete in this genome)]
1. (S)-Malate <=> Pyruvate + CO2. (S)-Malate + NADP+ <=> Pyruvate + CO2 + NADPH + H+ (R00216, EC 1.1.1.40). Catalysed by malate dehydrogenase (oxaloacetate-decarboxylating)(NADP+): mdh (B2904_orf2281).
2. Pyruvate <=> Phosphoenolpyruvate. ATP + Pyruvate + Orthophosphate <=> AMP + Phosphoenolpyruvate + Diphosphate (R00206, EC 2.7.9.1). Catalysed by pyruvate, orthophosphate dikinase: ppsA1 (B2904_orf475).

[De novo purine biosynthesis, PRPP + glutamine => IMP (module M00048, partly present)]
1. 5-Phospho-alpha-D-ribose 1-diphosphate + L-Glutamine <=> 5-Phosphoribosylamine. 5-Phosphoribosylamine + Diphosphate + L-Glutamate <=> L-Glutamine + 5-Phospho-alpha-D-ribose 1-diphosphate + H2O (R01072, EC 2.4.2.14). Catalysed by amidophosphoribosyltransferase: B2904_orf67.
2. 5-Phosphoribosylamine <=> 5'-Phosphoribosylglycinamide. ATP + 5-Phosphoribosylamine + Glycine <=> ADP + Orthophosphate + 5'-Phosphoribosylglycinamide (R04144, EC 6.3.4.13). Catalysed by phosphoribosylamine---glycine ligase: purD (B2904_orf219).
